A KEGG organism pathway
Organism: Streptococcus suis ST3 (serotype 3) (Prokaryotes > Bacteria > Bacilli > Streptococcus)
The steps and any description are KEGG's general ones. This genome's genes are matched to them by orthology.

Reaction sequence 1 (genes listed for only part of it):
Step 1: D-Glucose 1-phosphate => UDP-glucose. UTP + D-Glucose 1-phosphate <=> Diphosphate + UDP-glucose (R00289, EC 2.7.7.9). Catalysed by UTP--glucose-1-phosphate uridylyltransferase: SSUST3_1888.
Step 2: UDP-glucose => Amylose. Reaction R00292. No gene is listed for this step.
Step 3: From the substrate of step 1: D-Glucose 1-phosphate => ADP-glucose. ATP + D-Glucose 1-phosphate <=> Diphosphate + ADP-glucose (R00948, EC 2.7.7.27). Catalysed by glucose-1-phosphate adenylyltransferase: glgC (SSUST3_1047), SSUST3_1048.
Step 4: ADP-glucose => Amylose. ADP-glucose + Amylose <=> ADP + Amylose (R02421, EC 2.4.1.21). Catalysed by starch synthase: SSUST3_1049.
Step 5: Amylose <=> Starch (R02110, EC 2.4.1.18). Catalysed by 1,4-alpha-glucan branching enzyme: glgB (SSUST3_1050).

Reaction sequence 2:
Step 1: Starch => D-Glucose 1-phosphate. Starch + Orthophosphate <=> Amylose + D-Glucose 1-phosphate (R02111, EC 2.4.1.1). Catalysed by glycogen phosphorylase: SSUST3_0391, glgP (SSUST3_1308); 4-alpha-glucanotransferase: malM (SSUST3_0390), SSUST3_1965; pullulanase: SSUST3_1971.
Step 2: D-Glucose 1-phosphate <=> D-Glucose 6-phosphate (R08639, EC 5.4.2.2). Catalysed by phosphoglucomutase: SSUST3_0849.

Further reactions:
* D-Glucose => D-Glucose 6-phosphate. ATP + D-Glucose <=> ADP + D-Glucose 6-phosphate (R00299, EC 2.7.1.2). Catalysed by glucokinase: SSUST3_0967.
* D-Glucose 6-phosphate <=> D-Fructose 6-phosphate (R00771, EC 5.3.1.9). Catalysed by glucose-6-phosphate isomerase: pgi (SSUST3_1895).
* alpha,alpha'-Trehalose 6-phosphate => D-Glucose + D-Glucose 6-phosphate. H2O + alpha,alpha'-Trehalose 6-phosphate <=> D-Glucose + D-Glucose 6-phosphate (R00837, EC 3.2.1.93). Catalysed by trehalose-6-phosphate hydrolase: treA (SSUST3_0232).
* alpha,alpha-Trehalose => alpha,alpha'-Trehalose 6-phosphate. alpha,alpha-Trehalose + Protein N(pi)-phospho-L-histidine <=> alpha,alpha'-Trehalose 6-phosphate + Protein histidine (R02780, EC 2.7.1.201). Catalysed by trehalose PTS system EIIBC or EIIBCA component: SSUST3_0233.
* Cellobiose => 6-Phospho-beta-D-glucosyl-(1,4)-D-glucose. Protein N(pi)-phospho-L-histidine + Cellobiose <=> Protein histidine + 6-Phospho-beta-D-glucosyl-(1,4)-D-glucose (R11172, EC 2.7.1.205). Catalysed by cellobiose PTS system EIIA component: SSUST3_0866, lacF1 (SSUST3_1675), SSUST3_1916; cellobiose PTS system EIIB component: SSUST3_0867, SSUST3_1677, SSUST3_1917; cellobiose PTS system EIIC component: SSUST3_0215, SSUST3_0868, lacE2 (SSUST3_1673), SSUST3_1914.
* 6-Phospho-beta-D-glucosyl-(1,4)-D-glucose => D-Glucose 6-phosphate + D-Glucose. 6-Phospho-beta-D-glucosyl-(1,4)-D-glucose + H2O <=> D-Glucose + D-Glucose 6-phosphate (R00839, EC 3.2.1.86). Catalysed by 6-phospho-beta-glucosidase: SSUST3_1921; 6-phospho-beta-glucosidase: SSUST3_0188, SSUST3_1349, SSUST3_1669, SSUST3_1672, SSUST3_1680, SSUST3_1682, SSUST3_1920.
* Starch <=> Dextrin + Maltose (R02112, EC 3.2.1.133). Catalysed by cyclomaltodextrinase / maltogenic alpha-amylase / neopullulanase: SSUST3_0533.
* Maltose => Maltose 6'-phosphate. Protein N(pi)-phospho-L-histidine + Maltose <=> Protein histidine + Maltose 6'-phosphate (R04111, EC 2.7.1.208). Catalysed by maltose PTS system EIICB or EIICBA component: SSUST3_0394.
* Maltose 6'-phosphate => Maltose. Maltose 6'-phosphate + H2O <=> Maltose + Orthophosphate (R10486, EC 3.1.3.90). Catalysed by maltose 6'-phosphate phosphatase: SSUST3_0393.
* Maltose => D-Glucose + Amylose. Amylose + n D-Glucose <=> n Maltose (R05196, EC 2.4.1.25). Catalysed by 4-alpha-glucanotransferase: malM, SSUST3_1965.
* Starch <=> Cyclomaltodextrin (R11260, EC 2.4.1.19). Catalysed by cyclomaltodextrin glucanotransferase: SSUST3_0537.
* Cyclomaltodextrin => Maltodextrin. Cyclomaltodextrin + H2O <=> Maltodextrin (R03122, EC 3.2.1.54). Catalysed by cyclomaltodextrinase / maltogenic alpha-amylase / neopullulanase: SSUST3_0533.
* Maltodextrin => Maltose. Maltodextrin + H2O <=> Maltose (R11262, EC 3.2.1.133). Catalysed by cyclomaltodextrinase / maltogenic alpha-amylase / neopullulanase: SSUST3_0533.
* Sucrose => D-Glucose + D-Fructose. Sucrose + H2O <=> D-Fructose + D-Glucose (R00801, EC 3.2.1.26). Catalysed by beta-fructofuranosidase: SSUST3_0650, SSUST3_1655.
* D-Fructose => D-Fructose 6-phosphate. ATP + D-Fructose <=> ADP + D-Fructose 6-phosphate (R00760, EC 2.7.1.4). Catalysed by fructokinase: SSUST3_1652.
* Sucrose <=> D-Fructose + D-Glucose 1-phosphate. Sucrose + Orthophosphate <=> D-Fructose + D-Glucose 1-phosphate (R00803, EC 2.4.1.7). Catalysed by sucrose phosphorylase: SSUST3_1396.
* Sucrose => Sucrose 6-phosphate. Sucrose + Protein N(pi)-phospho-L-histidine <=> Sucrose 6-phosphate + Protein histidine (R00811, EC 2.7.1.211). Catalysed by sucrose PTS system EIIBCA or EIIBC component: SSUST3_1654.
* Sucrose 6-phosphate => D-Fructose + D-Glucose 6-phosphate. Sucrose 6-phosphate + H2O <=> D-Fructose + D-Glucose 6-phosphate (R03921, EC 3.2.1.26). Catalysed by beta-fructofuranosidase: SSUST3_0650, SSUST3_1655.

This pathway is Starch and sucrose metabolism - Streptococcus suis ST3 (serotype 3).
KEGG pathway sst00500
Class: Metabolism > Carbohydrate metabolism

Modules complete in this genome:
* Glycogen degradation, glycogen => glucose-6P (M00855)
* Glycogen biosynthesis, glucose-1P => glycogen/starch (M00854)
